Tryptophan metabolism in Bacteroides sp 2 1 22
Subsystem of AGORA2 Bacteroides sp 2 1 22, a genome-scale metabolic model of Bacteroides sp 2 1 22, version 2.01. It holds 10 reactions and 14 genes.

reaction | equation | compartment | EC | gene rule | PMID
anthranilate synthase | chorismate + L-glutamine → anthranilate + L-glutamate + proton + Pyruvate | cytosol | 4.1.3.27 | 469588.3.1807_2.peg or 469588.3.1808_1.peg | -
anthranilate phosphoribosyltransferase | anthranilate + 5-Phospho-alpha-D-ribose 1-diphosphate → Diphosphate + N-(5-Phospho-D-ribosyl)anthranilate | cytosol | 2.4.2.18 | 469588.3.1806_5.peg | -
phosphoribosylanthranilate isomerase | N-(5-Phospho-D-ribosyl)anthranilate ⇌ 1-(2-Carboxyphenylamino)-1-deoxy-D-ribulose 5-phosphate | cytosol | 5.3.1.24 | 469588.3.1804_6.peg | -
indole-3-glycerol-phosphate synthase | 1-(2-Carboxyphenylamino)-1-deoxy-D-ribulose 5-phosphate + proton → C-(3-Indolyl)-glycerol 3-phosphate + Carbon dioxide + Water | cytosol | 4.1.1.48 | 469588.3.1805_9.peg | -
tryptophan synthase (indoleglycerol phosphate) | C-(3-Indolyl)-glycerol 3-phosphate + L-serine → Glyceraldehyde 3-phosphate + Water + L-tryptophan | cytosol | 4.2.1.20 | 469588.3.1803_10.peg or 469588.3.1809_11.peg | -
Tryptophanase (L-tryptophan) irreversible | Water + L-tryptophan → Indole + Ammonium + Pyruvate | cytosol | - | 469588.3.peg.3957 | -
tryptophan synthase (indole) | Indole + L-serine → Water + L-tryptophan | cytosol | 4.2.1.122, 4.2.1.20 | 469588.3.peg.1803 and 469588.3.peg.1809 | -
tryptophan transaminase | 2-Oxoglutarate + L-tryptophan ⇌ L-glutamate + Indolepyruvate | cytosol | 2.6.1.27 | 469588.3.peg.255 or 469588.3.peg.2590 | -
tryptophan synthase (indoleglycerol phosphate) | C-(3-Indolyl)-glycerol 3-phosphate → Glyceraldehyde 3-phosphate + Indole | cytosol | 4.1.2.8, 4.2.1.20 | 469588.3.peg.1803 and 469588.3.peg.1809 | -
anthranilate synthase 2 | chorismate + Ammonium → anthranilate + Water + proton + Pyruvate | cytosol | 4.1.3.27 | 469588.3.peg.1807 and 469588.3.peg.1808 | -

Genes: 469588.3.1806_5.peg, 469588.3.1807_2.peg, 469588.3.1808_1.peg, 469588.3.peg.1807, 469588.3.peg.1808, 469588.3.1805_9.peg, 469588.3.1804_6.peg, 469588.3.peg.3957, 469588.3.1803_10.peg, 469588.3.1809_11.peg, 469588.3.peg.1803, 469588.3.peg.1809, 469588.3.peg.255, 469588.3.peg.2590